Biosynthesis of siderophore group nonribosomal peptides - Burkholderia pseudomallei MSHR520
KEGG pathway bpsd01053
Organism: Burkholderia pseudomallei MSHR520 (Prokaryotes > Bacteria > Betaproteobacteria > Burkholderia)
Projected from a reference pathway through KEGG orthologs, so not all of it need apply to this organism.
Class: Metabolism > Metabolism of terpenoids and polyketides

Reactions
  Chorismate <=> Isochorismate (R01717, EC 5.4.4.2). Catalysed by salicylate biosynthesis isochorismate synthase: BBX_5647.
  Isochorismate => Salicylate. Isochorismate <=> Salicylate + Pyruvate (R06602, EC 4.2.99.21). Catalysed by isochorismate pyruvate lyase: pchB (BBX_5648).

Other genes on the map
  dhbE (BBX_5650): 2,3-dihydroxybenzoate-AMP ligase [K12238; EC 6.2.1.61]
  BBX_5652: amino acid adenylation domain protein [K12239; EC 6.2.1.69]
  BBX_5653: amino acid adenylation domain protein [K12240; EC 6.2.1.69]
  BBX_5654: thiazolinyl imide reductase family protein [K12241]
